Peroxisome - Alcaligenes sp. SDU_A2
KEGG pathway alcs04146
Organism: Alcaligenes sp. SDU_A2 (Prokaryotes > Bacteria > Betaproteobacteria > Alcaligenes)
The steps and any description are KEGG's general ones. This genome's genes are matched to them by orthology.
Only part of this genome's gene assignments is listed here.
Class: Cellular Processes > Transport and catabolism

[Genes]
- icd (AADW57_05325): isocitrate dehydrogenase [K00031; EC 1.1.1.42]
- sodB (AADW57_10475): superoxide dismutase, Fe-Mn family [K04564; EC 1.15.1.1]
